One subsystem of Gut microbiome atlas model msp_0289, a genome-scale metabolic model of Fusobacterium varium (metagenomic species pangenome msp_0289): 37 reactions.
The model file names no subsystems; reactions are grouped by the subsystem or pathway that their identifiers have in BiGG, VMH, KEGG or MetaCyc, so a group may be only a fragment of its pathway.

reaction | equation | compartment | EC | gene rule | PMID
Acetyl-CoA:carbon-dioxide ligase (ADP-forming) | ATP + Acetyl-CoA + H2CO3 <=> ADP + Phosphate + H+ + Malonyl-CoA | cytosol | 6.4.1.2 | - | -
malonyl-ACP:[acyl-carrier-protein] transferase | Malonyl-CoA + ACP <=> CoA + Malonyl-acyl-carrierprotein- | cytosol | 2.3.1.0, 2.3.1.39, 2.3.1.85, 2.3.1.86 | - | -
Octanoyl-[acyl-carrier protein]:malonyl-[acyl-carrier-protein] | H+ + Octanoyl-ACP + Malonyl-acyl-carrierprotein- => CO2 + 3-oxodecanoyl-acp + ACP | cytosol | 2.3.1.41, 2.3.1.85, 2.3.1.86, 2.3.1.179, 2.3.1.180 | - | -
(3R)-3-Hydroxydecanoyl-[acyl-carrier-protein]:NADP+ oxidoreductase | NADPH + H+ + 3-oxodecanoyl-acp => NADP + (R)-3-Hydroxydecanoyl-[acyl-carrier protein] | cytosol | 1.1.1.100, 2.3.1.85, 2.3.1.86 | - | -
(3R)-3-Hydroxybutanoyl-[acyl-carrier-protein] hydro-lyase | (R)-3-Hydroxydecanoyl-[acyl-carrier protein] <=> H2O + (2E)-Decenoyl-[acp] | cytosol | 2.3.1.85, 2.3.1.86, 4.2.1.58, 4.2.1.60, 4.2.1.61 | - | -
Decanoyl-[acyl-carrier protein]:malonyl-CoA | NADH + H+ + (2E)-Decenoyl-[acp] => NAD + Decanoyl-ACP | cytosol | 1.3.1.9, 2.3.1.86 | - | -
Decanoyl-[acyl-carrier protein]:malonyl-[acyl-carrier-protein] | H+ + Decanoyl-ACP + Malonyl-acyl-carrierprotein- => CO2 + 3-oxododecanoyl-acp + ACP | cytosol | 2.3.1.41, 2.3.1.85, 2.3.1.86, 2.3.1.179, 2.3.1.180 | - | -
(3R)-3-Hydroxydodecanoyl-[acyl-carrier-protein]:NADP+ oxidoreductase | NADPH + H+ + 3-oxododecanoyl-acp => NADP + D-3-Hydroxydodecanoyl-[acp] | cytosol | 1.1.1.100, 2.3.1.85, 2.3.1.86 | - | -
(3R)-3-Hydroxybutanoyl-[acyl-carrier-protein] hydro-lyase | D-3-Hydroxydodecanoyl-[acp] <=> H2O + (2E)-Dodecenoyl-[acp] | cytosol | 2.3.1.85, 2.3.1.86, 4.2.1.58, 4.2.1.60, 4.2.1.61 | - | -
Dodecanoyl-[acyl-carrier protein]:malonyl-CoA | NADH + H+ + (2E)-Dodecenoyl-[acp] => NAD + Dodecanoyl-ACP | cytosol | 1.3.1.9, 2.3.1.86 | - | -
dodecanoyl-[acyl-carrier-protein]:malonyl-[acyl-carrier-protein] | H+ + Dodecanoyl-ACP + Malonyl-acyl-carrierprotein- => CO2 + 3-oxotetradecanoyl-acp + ACP | cytosol | 2.3.1.41, 2.3.1.85, 2.3.1.86, 2.3.1.179, 2.3.1.180 | - | -
(3R)-3-Hydroxytetradecanoyl-[acyl-carrier-protein]:NADP+ | NADPH + H+ + 3-oxotetradecanoyl-acp => NADP + HMA | cytosol | 1.1.1.100, 2.3.1.85, 2.3.1.86 | - | -
(3R)-3-Hydroxypalmitoyl-[acyl-carrier-protein] hydro-lyase | HMA <=> H2O + (2E)-Tetradecenoyl-[acp] | cytosol | 2.3.1.85, 2.3.1.86, 4.2.1.61 | - | -
Tetradecanoyl-[acyl-carrier protein]:malonyl-CoA | NADH + H+ + (2E)-Tetradecenoyl-[acp] => NAD + Myristoyl-ACP | cytosol | 1.3.1.9, 2.3.1.86 | - | -
Tetradecanoyl-[acyl-carrier protein]:malonyl-[acyl-carrier-protein] | H+ + Myristoyl-ACP + Malonyl-acyl-carrierprotein- => CO2 + 3-oxohexadecanoyl-acp + ACP | cytosol | 2.3.1.41, 2.3.1.85, 2.3.1.86, 2.3.1.179, 2.3.1.180 | - | -
(3R)-3-Hydroxypalmitoyl-[acyl-carrier-protein]:NADP+ oxidoreductase | NADPH + H+ + 3-oxohexadecanoyl-acp => NADP + R-3-hydroxypalmitoyl-acyl-carrierprotein- | cytosol | 1.1.1.100, 2.3.1.85, 2.3.1.86 | - | -
(3R)-3-Hydroxypalmitoyl-[acyl-carrier-protein] hydro-lyase | R-3-hydroxypalmitoyl-acyl-carrierprotein- <=> H2O + (2E)-Hexadecenoyl-[acp] | cytosol | 2.3.1.85, 2.3.1.86, 4.2.1.61 | - | -
Hexadecanoyl-[acyl-carrier protein]:malonyl-CoA | NADH + H+ + (2E)-Hexadecenoyl-[acp] => NAD + hexadecanoyl-acp | cytosol | 1.3.1.9, 2.3.1.86 | - | -
Dodecanoyl-[acyl-carrier-protein] hydrolase | H2O + Dodecanoyl-ACP => H+ + ddca + ACP | cytosol | 3.1.2.21, 3.1.2.14 | - | -
fatty-acyl-ACP hydrolase | H2O + Decanoyl-ACP => H+ + Decanoate + ACP | cytosol | 3.1.2.14, 3.1.2.- | - | -
butyryl-[acyl-carrier protein]:malonyl-[acyl-carrier-protein] | H+ + Butyryl-ACP + Malonyl-acyl-carrierprotein- => CO2 + 3-Oxohexanoyl-[acp] + ACP | cytosol | 2.3.1.41, 2.3.1.85, 2.3.1.86, 2.3.1.179, 2.3.1.180 | - | -
(3R)-3-Hydroxyhexanoyl-[acyl-carrier-protein]:NADP+ oxidoreductase | NADPH + H+ + 3-Oxohexanoyl-[acp] => NADP + D-3-Hydroxyhexanoyl-[acp] | cytosol | 1.1.1.100, 2.3.1.85, 2.3.1.86 | - | -
(3R)-3-Hydroxybutanoyl-[acyl-carrier-protein] hydro-lyase | D-3-Hydroxyhexanoyl-[acp] <=> H2O + (2E)-Hexenoyl-[acp] | cytosol | 2.3.1.85, 2.3.1.86, 4.2.1.58 | - | -
Hexanoyl-[acyl-carrier protein]:malonyl-CoA | NADH + H+ + (2E)-Hexenoyl-[acp] => NAD + Hexanoyl-ACP | cytosol | 1.3.1.9, 2.3.1.86 | - | -
hexanoyl-[acyl-carrier protein]:malonyl-[acyl-carrier-protein] | H+ + Hexanoyl-ACP + Malonyl-acyl-carrierprotein- => CO2 + 3-oxooctanoyl-acp + ACP | cytosol | 2.3.1.41, 2.3.1.85, 2.3.1.86, 2.3.1.179, 2.3.1.180 | - | -
(3R)-3-Hydroxyoctanoyl-[acyl-carrier-protein]:NADP+ oxidoreductase | NADPH + H+ + 3-oxooctanoyl-acp => NADP + (R)-3-Hydroxyoctanoyl-[acyl-carrier protein] | cytosol | 1.1.1.100, 2.3.1.85, 2.3.1.86 | - | -
(3R)-3-Hydroxybutanoyl-[acyl-carrier-protein] hydro-lyase | (R)-3-Hydroxyoctanoyl-[acyl-carrier protein] <=> H2O + (2E)-Octenoyl-[acp] | cytosol | 2.3.1.85, 2.3.1.86, 4.2.1.58, 4.2.1.59, 4.2.1.61 | - | -
Octanoyl-[acyl-carrier protein]:malonyl-CoA | NADH + H+ + (2E)-Octenoyl-[acp] => NAD + Octanoyl-ACP | cytosol | 1.3.1.9, 2.3.1.86 | - | -
fatty-acyl-ACP hydrolase | H2O + Octanoyl-ACP => H+ + octanoate + ACP | cytosol | 3.1.2.14, 3.1.2.- | - | -
Acyl-[acyl-carrier-protein]:malonyl-[acyl-carrier-protein] | H+ + Malonyl-acyl-carrierprotein- + Acetyl-ACP => CO2 + Acetoacetyl-ACP + ACP | cytosol | 2.3.1.41, 2.3.1.85, 2.3.1.86, 2.3.1.179, 2.3.1.180 | - | -
(3R)-3-Hydroxybutanoyl-[acyl-carrier protein]:NADP+ oxidoreductase | NADP + (R)-3-Hydroxybutanoyl-[acyl-carrier protein] <=> NADPH + H+ + Acetoacetyl-ACP | cytosol | 1.1.1.100, 2.3.1.85, 2.3.1.86 | - | -
Palmitate:CoA ligase (AMP-forming) | ATP + CoA + H+ + Palmitate => PPi + AMP + Palmitoyl-CoA | cytosol | 6.2.1.3 | - | -
(3R)-3-Hydroxybutanoyl-[acyl-carrier-protein] hydro-lyase | (R)-3-Hydroxybutanoyl-[acyl-carrier protein] <=> H2O + But-2-enoyl-[acyl-carrier protein] | cytosol | 4.2.1.58 | - | -
Butyryl-[acyl-carrier protein]:malonyl-CoA | NADH + H+ + But-2-enoyl-[acyl-carrier protein] => NAD + Butyryl-ACP | cytosol | 1.3.1.9, 2.3.1.86 | - | -
3oxoacyl-acp reductase (c18:0) | NADPH + H+ + 3-Oxostearoyl-[acp] => NADP + 3-Hydroxystearoyl-[acp] | cytosol | 1.1.1.100 | - | -
3hydroxyacyl-acp dehydratase (c18:0) | H2O + (2E)-Octadecenoyl-[acp] => 3-Hydroxystearoyl-[acp] | cytosol | 4.2.1.- | - | -
rxn07579 | NADH + H+ + (2E)-Octadecenoyl-[acp] => NAD + Stearoyl-[acyl-carrier protein] | cytosol | 1.3.1.- | - | -

Subsystem: Fatty acid biosynthesis